Quorum sensing - Shewanella baltica OS155
KEGG pathway sbl02024
Organism: Shewanella baltica OS155 (Prokaryotes > Bacteria > other Gammaproteobacteria > Shewanella)
Projected from a reference pathway through KEGG orthologs, so not all of it need apply to this organism.
Class: Cellular Processes > Cellular community - prokaryotes

## Interactions and regulation (reference wiring, genes placed by orthology)
  Sbal_1895 [qseC] activates Sbal_1894 [qseB] and Sbal_4303 [kdpE] by phosphorylation.
  Sbal_0922 [luxS] is linked to R-THMF (relation type not given).

## Genes
  Sbal_0922: quorum-sensing autoinducer 2 (AI-2), LuxS [K07173; EC 4.4.1.21]
  Sbal_0558: RNA-binding protein Hfq [K03666]
  Sbal_2701: anthranilate synthase, component I [K01657; EC 4.1.3.27]
  Sbal_2702: anthranilate synthase, component II [K01658; EC 4.1.3.27]
  Sbal_4241: staphylolysin. Metallo peptidase. MEROPS family M23A [K08642; EC 3.4.24.-]
  Sbal_0801: 3-deoxy-D-arabinoheptulosonate-7-phosphate synthase [K01626; EC 2.5.1.54]
  Sbal_1214: 3-deoxy-D-arabinoheptulosonate-7-phosphate synthase [K01626; EC 2.5.1.54]
  Sbal_2490: 3-deoxy-D-arabinoheptulosonate-7-phosphate synthase [K01626; EC 2.5.1.54]
  Sbal_1895: integral membrane sensor signal transduction histidine kinase [K07645; EC 2.7.13.3]
  Sbal_1894: two component transcriptional regulator, winged helix family [K07666]
  Sbal_4303: two component transcriptional regulator, winged helix family [K07667]
  Sbal_0351: AMP-dependent synthetase and ligase [K01897; EC 6.2.1.3]
  Sbal_0956: AMP-dependent synthetase and ligase [K01897; EC 6.2.1.3]
  Sbal_1864: AMP-dependent synthetase and ligase [K01897; EC 6.2.1.3]
  Sbal_4274: AMP-dependent synthetase and ligase [K01897; EC 6.2.1.3]
  Sbal_0578: transcriptional regulator, Crp/Fnr family [K10914]
  Sbal_1668: GTP cyclohydrolase II [K01497; EC 3.5.4.25]
  Sbal_3160: 5-amino-6-(5-phosphoribosylamino)uracil reductase / diaminohydroxyphosphoribosylaminopyrimidine deaminase [K11752; EC 3.5.4.26, 1.1.1.193]
  Sbal_2811: protein of unknown function DUF606 [K09936]
  Sbal_3534: RND efflux system, outer membrane lipoprotein, NodT family [K18139]
  Sbal_4380: protein translocase subunit yidC [K03217]
  Sbal_2779: peptidase S8 and S53, subtilisin, kexin, sedolisin [K14645; EC 3.4.21.-]
  Sbal_3200: secreted peptidase A. Serine peptidase. MEROPS family S08A [K14645; EC 3.4.21.-]
  Sbal_4469: protein translocase subunit secE/sec61 gamma [K03073]
  Sbal_3242: protein translocase subunit secG [K03075]
  Sbal_4150: protein translocase subunit secY/sec61 alpha [K03076]
  Sbal_2786: protein translocase subunit yajC [K03210]
  Sbal_0410: protein translocase subunit secA [K03070; EC 7.4.2.8]
  Sbal_0171: signal recognition particle-docking protein FtsY [K03110]
  Sbal_4330: protein translocase subunit secB [K03071]
  Sbal_1209: signal recognition particle subunit FFH/SRP54 (srp54) [K03106; EC 3.6.5.4]
